panAcinetobacter_haemolyticus (opencobra/cobratoolbox), a genome-scale metabolic model of an organism or community that the file does not name: subsystems with one or two reactions

Polycyclic aromatic hydrocarbon degradation
- 1-Hydroxy-2-naphthoate + 2 H+ + NADH + O2 -> 1,2-Naphthalenediol + CO2 + H2O + NAD+ in the cytosol. Salicylate hydroxylase (EC 1.14.13.1), encoded by g.31235.CDS.2520.
- H+ + NADH + O2 + Salicylic acid, o-Hydroxybenzoic acid -> Catechol + CO2 + H2O + NAD+ in the cytosol. salicylate,NADH:oxygen oxidoreductase (1-hydroxylating, decarboxylating), encoded by g.31235.CDS.2520.

Aminobenzoate degradation
- 4-hydroxybenzoate + H+ <-> CO2 + Phenol in the cytosol. 4 hydroxybenzoate carboxy lyase phenol forming, encoded by g.31235.CDS.954.
- 4-nitrophenyl phosphate(2-) + H2O -> H+ + phosphate + 4-Hydroxynitrobenzene, p-Nitrophenol in the cytosol. 4-Nitrophenyl phosphate phosphohydrolase, encoded by g.31235.CDS.118 or g.31235.CDS.630 or g.31235.CDS.53 or g.31235.CDS.96 or g.31235.CDS.214 or g.31235.CDS.1292.

Cholesterol metabolism
- Dimethylallyl diphosphate + Isopentenyl diphosphate -> Geranyl diphosphate + Diphosphate in the cytosol. Dimethylallyltranstransferase (EC 2.5.1.1), encoded by unknown genes and (g.31235.CDS.1824 or g.31235.CDS.1727).
- Geranyl diphosphate + Isopentenyl diphosphate -> Farnesyl diphosphate + Diphosphate in the cytosol. Geranyltranstransferase (EC 2.5.1.10), encoded by unknown gene and (g.31235.CDS.1727 or g.31235.CDS.1824) and unknown genes.

Methane metabolism
- hydroxymethylglutathione + NAD+ <-> S-formylglutathionate(1-) + H+ + NADH in the cytosol. formaldehyde dehydrogenase (EC 1.1.1, 1.1.1.284), encoded by g.31235.CDS.2882 or g.31235.CDS.1563.
- S-(hydroxymethyl)glutathione(1-) + NADP+ <-> S-formylglutathionate(1-) + H+ + NADPH in the cytosol. S-(hydroxymethyl)glutathione:NADP+ oxidoreductase, encoded by g.31235.CDS.2882 or g.31235.CDS.1563.

Nucleotide sugar metabolism
- dTTP + D-Glucose 1-phosphate + H+ -> dTDP-glucose(2-) + Diphosphate in the cytosol. Glucose-1-Phosphate Thymidylyltransferase (EC 2.7.7.24), encoded by g.31235.CDS.1009.
- dTDP-glucose(2-) -> dTDP-4-dehydro-6-deoxy-alpha-D-glucose(2-) + H2O in the cytosol. DTDPglucose 4, 6-Dehydratase (EC 4.2.1.46), encoded by unknown gene.

tRNA Charging
- L-Glutamyl-tRNA(Glu) + H+ + NADPH -> L-Glutamate 1-semialdehyde + NADP+ + tRNA (Glu) in the cytosol. glutamyl-tRNA reductase (EC 1.2.1.70), encoded by g.31235.CDS.2205.
- ATP + L-glutamate + tRNA (Glu) -> AMP + L-Glutamyl-tRNA(Glu) + Diphosphate in the cytosol. Glutamyl-tRNA synthetase (EC 6.1.1, 6.1.1.17, 6.1.1.24), encoded by g.31235.CDS.772.

Miscellaneous
- CO2 + H2O <-> H+ + Bicarbonate in the cytosol. Carboxylic Acid Dissociation, encoded by g.31235.CDS.2117.
- Hydrogen peroxide + methanol -> formaldehyde + 2 H2O in the cytosol. Peroxidase (Multiple Substrates) (EC 1.11.1.21, 1.11.1.6, 1.11.1.7), encoded by g.31235.CDS.247 or g.31235.CDS.247.

Biosynthesis of siderophore group nonribosomal peptides
- H2O + Isochorismate -> 2,3-Dihydro-2,3-dihydroxybenzoate + Pyruvate in the cytosol. isochorismatase (EC 3.3.2.1), encoded by g.31235.CDS.1291.

Starch and sucrose metabolism
- Acetyl-CoA + Maltose <-> Acetyl-maltose + CoA in the cytosol. maltose O-acetyltransferase (EC 2.3.1.79), encoded by g.31235.CDS.1083.

CoA catabolism
- H2O + pantetheine -> cysteaminium + (R)-Pantothenate in the cytosol. (R)-Pantetheine Amidohydrolase (EC 3.5.1.92), encoded by g.31235.CDS.2041.

Others
- NADP+ + Protein dithiol <-> H+ + NADPH + Protein disulfide in the cytosol. NADPH protein-disulfide oxidoreductase, encoded by g.31235.CDS.1305 or g.31235.CDS.253.
- H2O + Peptide-L-methionine + Oxidized thioredoxin <-> Peptide-L-methionine (R)-S-oxide + Reduced thioredoxin in the cytosol. Peptide-methionine thioredoxin-disulfide S-oxidoreductase, encoded by g.31235.CDS.1222.

Vitamin A metabolism
- NAD+ + All-trans-Retinol <-> H+ + NADH + All-trans-Retinal in the cytosol. Retinol Dehydrogenase (All-Trans) (EC 1.1.1.1, 1.1.1.105), encoded by g.31235.CDS.2678 or g.31235.CDS.1521 or g.31235.CDS.41 or g.31235.CDS.2363.

Bile acid synthesis
- choloyl-CoA(4-) + H2O -> Cholate + CoA + H+ in the cytosol. Palmitoyl Coenzyme A Hydrolase, encoded by g.31235.CDS.1562 or g.31235.CDS.3350.
- NAD+ + 5beta-cholestane-3alpha,7alpha,26-triol <-> H+ + NADH + 3alpha,7alpha-dihydroxy-5beta-cholestan-26-al in the cytosol. Alcohol Dehydrogenase Bile Acid Biosynthesis, encoded by g.31235.CDS.1521 or g.31235.CDS.41 or g.31235.CDS.2363 or g.31235.CDS.2678.

Selenoamino acid metabolism
- H2O + Se-Adenosylselenohomocysteine -> Adenosine + Selenohomocysteine in the cytosol. Se-Adenosylselenohomocysteine Hydrolase (EC 3.3.1.1), encoded by g.31235.CDS.1291.